A KEGG organism pathway
Organism: Zobellia laminariae (Prokaryotes > Bacteria > Bacteroidota > Zobellia)
Projected from a reference pathway through KEGG orthologs, so not all of it need apply to this organism.
Only part of this genome's gene assignments is listed here.

Reaction sequence 1:
(1) beta-D-Glucose 6-phosphate <=> D-Glucono-1,5-lactone 6-phosphate. beta-D-Glucose 6-phosphate + NADP+ <=> D-Glucono-1,5-lactone 6-phosphate + NADPH + H+ (R02736, EC 1.1.1.363, 1.1.1.49). Catalysed by glucose-6-phosphate 1-dehydrogenase: zwf (Q5W13_16900). Alternatively: beta-D-Glucose 6-phosphate + NAD+ <=> D-Glucono-1,5-lactone 6-phosphate + NADH + H+ (R10907, EC 1.1.1.363). Catalysed by glucose-6-phosphate 1-dehydrogenase: zwf.
(2) D-Glucono-1,5-lactone 6-phosphate <=> 6-Phospho-D-gluconate. D-Glucono-1,5-lactone 6-phosphate + H2O <=> 6-Phospho-D-gluconate (R02035, EC 3.1.1.31). Catalysed by 6-phosphogluconolactonase: Q5W13_00185.
(3) 6-Phospho-D-gluconate <=> D-Ribulose 5-phosphate. 6-Phospho-D-gluconate + NADP+ <=> D-Ribulose 5-phosphate + CO2 + NADPH + H+ (R01528, EC 1.1.1.44). Catalysed by 6-phosphogluconate dehydrogenase: gndA (Q5W13_16895). Alternatively: 6-Phospho-D-gluconate + NAD+ <=> D-Ribulose 5-phosphate + CO2 + NADH + H+ (R10221, EC 1.1.1.343). Catalysed by 6-phosphogluconate dehydrogenase: gndA.

Reaction sequence 2:
(1) D-Fructose 6-phosphate + D-Glyceraldehyde 3-phosphate <=> D-Erythrose 4-phosphate + D-Xylulose 5-phosphate (R01067, EC 2.2.1.1). Catalysed by transketolase: Q5W13_15180, Q5W13_15185.
(2) D-Erythrose 4-phosphate + D-Fructose 6-phosphate <=> Sedoheptulose 7-phosphate + D-Glyceraldehyde 3-phosphate. Sedoheptulose 7-phosphate + D-Glyceraldehyde 3-phosphate <=> D-Erythrose 4-phosphate + D-Fructose 6-phosphate (R08575, EC 2.2.1.2). Catalysed by transaldolase: fsa (Q5W13_16135), fsa (Q5W13_17530).
(3) Sedoheptulose 7-phosphate + D-Glyceraldehyde 3-phosphate <=> D-Ribose 5-phosphate + D-Xylulose 5-phosphate (R01641, EC 2.2.1.1). Catalysed by transketolase: Q5W13_15180, Q5W13_15185.
(4) D-Xylulose 5-phosphate <=> D-Ribulose 5-phosphate. D-Ribulose 5-phosphate <=> D-Xylulose 5-phosphate (R01529, EC 5.1.3.1). Catalysed by ribulose-phosphate 3-epimerase: rpe (Q5W13_03715).
(5) D-Ribulose 5-phosphate <=> D-Ribose 5-phosphate. D-Ribose 5-phosphate <=> D-Ribulose 5-phosphate (R01056, EC 5.3.1.6). Catalysed by ribose 5-phosphate isomerase A: rpiA (Q5W13_02870); ribose 5-phosphate isomerase B: Q5W13_08355.

Reaction sequence 3:
(1) Nitrate => Nitrite. Nitrite + Acceptor + H2O <=> Nitrate + Reduced acceptor (R00798, EC 1.7.99.-). Catalysed by nitrate reductase (cytochrome): Q5W13_18185. Alternatively: 2 Ferrocytochrome + Nitrate <=> 2 Ferricytochrome + Nitrite + H2O (R03071, EC 1.9.6.1). Catalysed by nitrate reductase (cytochrome): Q5W13_18185.
(2) Nitrite <=> Ammonia. Ammonia + 3 NAD+ + 2 H2O <=> Nitrite + 3 NADH + 3 H+ (R00787, EC 1.7.1.15). Catalysed by nitrite reductase (NADH) large subunit: nirB (Q5W13_08070); nitrite reductase (NADH) small subunit: nirD (Q5W13_08075). Alternatively: Ammonia + 2 H2O + 6 Ferricytochrome c <=> Nitrite + 6 Ferrocytochrome c + 6 H+ (R05712, EC 1.7.2.2). Catalysed by cytochrome c nitrite reductase small subunit: nrfH (Q5W13_18230).

Reaction sequence 4:
(1) D-Fructose 6-phosphate <=> D-arabino-Hex-3-ulose 6-phosphate. D-arabino-Hex-3-ulose 6-phosphate <=> D-Fructose 6-phosphate (R05339, EC 5.3.1.27). Catalysed by 6-phospho-3-hexuloisomerase: hxlB (Q5W13_18095).
(2) D-arabino-Hex-3-ulose 6-phosphate <=> D-Ribulose 5-phosphate. D-Ribulose 5-phosphate + Formaldehyde <=> D-arabino-Hex-3-ulose 6-phosphate (R05338, EC 4.1.2.43). Catalysed by 3-hexulose-6-phosphate synthase: hxlA (Q5W13_18100).
(3) D-Ribulose 5-phosphate <=> D-Ribose 5-phosphate. Reaction R01056 (rpiA, Q5W13_08355), as in step 5 of reaction sequence 2.

Reaction sequence 5:
(1) Acetyl-CoA <=> Acetyl phosphate. Acetyl-CoA + Orthophosphate <=> CoA + Acetyl phosphate (R00230, EC 2.3.1.8). Catalysed by phosphate acetyltransferase: pta (Q5W13_11500).
(2) Acetyl phosphate <=> Acetate. ATP + Acetate <=> ADP + Acetyl phosphate (R00315, EC 2.7.2.1). Catalysed by acetate kinase: Q5W13_11495.

Reaction sequence 6 (genes listed for only part of it):
(1) CO2 + D-Ribulose 1,5-bisphosphate <=> 3-Phospho-D-glycerate. Reaction R00024.
(2) 3-Phospho-D-glycerate <=> 3-Phospho-D-glyceroyl phosphate. Reaction R01512.
(3) 3-Phospho-D-glyceroyl phosphate <=> D-Glyceraldehyde 3-phosphate. D-Glyceraldehyde 3-phosphate + Orthophosphate + NAD+ <=> 3-Phospho-D-glyceroyl phosphate + NADH + H+ (R01061, EC 1.2.1.12). Catalysed by glyceraldehyde 3-phosphate dehydrogenase (phosphorylating): Q5W13_17200, gap (Q5W13_22345), gap (Q5W13_23660).
(4) D-Glyceraldehyde 3-phosphate <=> Glycerone phosphate (R01015, EC 5.3.1.1). Catalysed by triosephosphate isomerase (TIM): tpiA (Q5W13_13855).
(5) D-Glyceraldehyde 3-phosphate + Glycerone phosphate <=> D-Fructose 1,6-bisphosphate. D-Fructose 1,6-bisphosphate <=> Glycerone phosphate + D-Glyceraldehyde 3-phosphate (R01068, EC 4.1.2.13). Catalysed by fructose-bisphosphate aldolase, class I: Q5W13_01410.
(6) D-Fructose 1,6-bisphosphate <=> D-Fructose 6-phosphate. D-Fructose 1,6-bisphosphate + H2O <=> D-Fructose 6-phosphate + Orthophosphate (R00762, EC 3.1.3.11). Catalysed by fructose-1,6-bisphosphatase I: fbp (Q5W13_06585).
(7) D-Fructose 6-phosphate + D-Glyceraldehyde 3-phosphate <=> D-Erythrose 4-phosphate + D-Xylulose 5-phosphate. Reaction R01067 (Q5W13_15180, Q5W13_15185), as in step 1 of reaction sequence 2.
(8) D-Erythrose 4-phosphate + Glycerone phosphate <=> Sedoheptulose 1,7-bisphosphate. Sedoheptulose 1,7-bisphosphate <=> Glycerone phosphate + D-Erythrose 4-phosphate (R01829, EC 4.1.2.13). Catalysed by fructose-bisphosphate aldolase, class I: Q5W13_01410.
(9) From the product of step 7: D-Erythrose 4-phosphate + D-Fructose 6-phosphate <=> Sedoheptulose 7-phosphate + D-Glyceraldehyde 3-phosphate. Reaction R08575 (fsa), as in step 2 of reaction sequence 2.
(10) From the product of step 8: Sedoheptulose 1,7-bisphosphate <=> Sedoheptulose 7-phosphate. Reaction R01845.
(11) Sedoheptulose 7-phosphate + D-Glyceraldehyde 3-phosphate <=> D-Ribose 5-phosphate + D-Xylulose 5-phosphate. Reaction R01641 (Q5W13_15180, Q5W13_15185), as in step 3 of reaction sequence 2.
(12) D-Ribose 5-phosphate <=> D-Ribulose 5-phosphate. Reaction R01056 (rpiA, Q5W13_08355), as in step 5 of reaction sequence 2.
(13) From the product of step 11: D-Xylulose 5-phosphate <=> D-Ribulose 5-phosphate. Reaction R01529 (rpe), as in step 4 of reaction sequence 2.
(14) D-Ribulose 5-phosphate <=> D-Ribulose 1,5-bisphosphate. Reaction R01523.

Reaction sequence 7 (genes listed for only part of it):
(1) Sulfate <=> Adenylyl sulfate. ATP + Sulfate <=> Diphosphate + Adenylyl sulfate (R00529, EC 2.7.7.4). Catalysed by sulfate adenylyltransferase subunit 1: Q5W13_04110; sulfate adenylyltransferase subunit 2: cysD (Q5W13_04115).
(2) Adenylyl sulfate <=> 3'-Phosphoadenylyl sulfate. Reaction R00509.
(3) 3'-Phosphoadenylyl sulfate <=> Sulfite. Thioredoxin + 3'-Phosphoadenylyl sulfate <=> Thioredoxin disulfide + Sulfite + Adenosine 3',5'-bisphosphate (R02021, EC 1.8.4.8). Catalysed by phosphoadenosine phosphosulfate reductase: Q5W13_04120.
(4) Sulfite <=> Hydrogen sulfide. Hydrogen sulfide + 3 NADP+ + 3 H2O <=> Sulfite + 3 NADPH + 3 H+ (R00858, EC 1.8.1.2). Catalysed by sulfite reductase (NADPH) flavoprotein alpha-component: Q5W13_15220. Alternatively: Hydrogen sulfide + 6 Oxidized ferredoxin + 3 H2O <=> Sulfite + 6 Reduced ferredoxin + 6 H+ (R00859, EC 1.8.7.1). Catalysed by sulfite reductase (ferredoxin): Q5W13_04105.

Reaction sequence 8 (genes listed for only part of it):
(1) D-Galacturonate <=> D-Tagaturonate (R01983, EC 5.3.1.12). Catalysed by glucuronate isomerase: uxaC (Q5W13_07780).
(2) D-Tagaturonate <=> D-Altronate. D-Altronate + NAD+ <=> D-Tagaturonate + NADH + H+ (R02555, EC 1.1.1.58). Catalysed by tagaturonate reductase: Q5W13_17800.
(3) D-Altronate <=> 2-Dehydro-3-deoxy-D-gluconate. Reaction R01540.
(4) 2-Dehydro-3-deoxy-D-gluconate <=> 2-Dehydro-3-deoxy-6-phospho-D-gluconate. ATP + 2-Dehydro-3-deoxy-D-gluconate <=> ADP + 2-Dehydro-3-deoxy-6-phospho-D-gluconate (R01541, EC 2.7.1.45). Catalysed by 2-dehydro-3-deoxygluconokinase: Q5W13_12990, Q5W13_22605.
(5) 2-Dehydro-3-deoxy-6-phospho-D-gluconate <=> Pyruvate + D-Glyceraldehyde 3-phosphate. 2-Dehydro-3-deoxy-6-phospho-D-gluconate <=> D-Glyceraldehyde 3-phosphate + Pyruvate (R05605, EC 4.1.2.14). Catalysed by 2-dehydro-3-deoxyphosphogluconate aldolase / (4S)-4-hydroxy-2-oxoglutarate aldolase: Q5W13_12980, Q5W13_15600.

Further reactions:
* Acetyl-CoA <=> Malonyl-CoA. ATP + Acetyl-CoA + HCO3- <=> ADP + Orthophosphate + Malonyl-CoA (R00742, EC 6.4.1.2). Catalysed by acetyl-CoA carboxylase, biotin carboxylase subunit: accC (Q5W13_07900); acetyl-CoA carboxylase biotin carboxyl carrier protein: accB (Q5W13_07905).
* (S)-Methylmalonyl-CoA <=> (R)-Methylmalonyl-CoA. (R)-Methylmalonyl-CoA <=> (S)-Methylmalonyl-CoA (R02765, EC 5.1.99.1). Catalysed by methylmalonyl-CoA/ethylmalonyl-CoA epimerase: Q5W13_06490, mce (Q5W13_08180).
* (R)-Methylmalonyl-CoA <=> Succinyl-CoA (R00833, EC 5.4.99.2). Catalysed by methylmalonyl-CoA mutase: Q5W13_05455.
* Succinate <=> Fumarate. Quinone + Succinate <=> Hydroquinone + Fumarate (R02164, EC 1.3.5.1). Catalysed by succinate dehydrogenase iron-sulfur subunit: Q5W13_08995; succinate dehydrogenase cytochrome b subunit: Q5W13_08985, Q5W13_22540.
* Acetoacetyl-CoA <=> Acetyl-CoA. 2 Acetyl-CoA <=> CoA + Acetoacetyl-CoA (R00238, EC 2.3.1.16, 2.3.1.9). Catalysed by acetyl-CoA C-acetyltransferase: Q5W13_02000; acetyl-CoA acyltransferase: Q5W13_16705.
* (2S)-Ethylmalonyl-CoA <=> (2R)-Ethylmalonyl-CoA (R09979, EC 5.1.99.1). Catalysed by methylmalonyl-CoA/ethylmalonyl-CoA epimerase: Q5W13_06490, mce.
* Oxaloacetate + Acetyl-CoA <=> Citrate. Citrate + CoA <=> Acetyl-CoA + H2O + Oxaloacetate (R00351, EC 2.3.3.1). Catalysed by citrate synthase: Q5W13_12575.
* 2-Oxoglutarate <=> L-Glutamate. L-Glutamate + NADP+ + H2O <=> 2-Oxoglutarate + Ammonia + NADPH + H+ (R00248, EC 1.4.1.4). Catalysed by glutamate dehydrogenase (NADP+): gdhA (Q5W13_07130).
* 5-Oxopentanoate <=> Glutarate. 5-Oxopentanoate + NAD+ + H2O <=> Glutarate + NADH + H+ (R02401, EC 1.2.1.20). Catalysed by succinate-semialdehyde dehydrogenase / glutarate-semialdehyde dehydrogenase: Q5W13_15615, Q5W13_21140.
* Glutaryl-CoA <=> Crotonoyl-CoA. Glutaryl-CoA + Electron-transferring flavoprotein <=> Crotonoyl-CoA + Reduced electron-transferring flavoprotein + CO2 (R02488, EC 1.3.8.6). Catalysed by glutaryl-CoA dehydrogenase: Q5W13_10905.
* L-Lysine <=> D-Lysine (R00460, EC 5.1.1.10). Catalysed by amino-acid racemase: Q5W13_21320.
* L-Serine <=> Hydroxypyruvate. L-Serine + Glyoxylate <=> Hydroxypyruvate + Glycine (R00588, EC 2.6.1.45). Catalysed by alanine-glyoxylate transaminase / serine-glyoxylate transaminase / serine-pyruvate transaminase: Q5W13_15940.
* Hydroxypyruvate <=> D-Glycerate. D-Glycerate + NAD+ <=> Hydroxypyruvate + NADH + H+ (R01388, EC 1.1.1.26, 1.1.1.81). Catalysed by glyoxylate reductase: Q5W13_21025; glyoxylate/hydroxypyruvate reductase: Q5W13_21070.
* D-Glycerate <=> 2-Phospho-D-glycerate. D-Glycerate + ATP <=> 2-Phospho-D-glycerate + ADP (R08572, EC 2.7.1.165). Catalysed by glycerate 2-kinase: Q5W13_11195.
* 2-Phospho-D-glycerate <=> Phosphoenolpyruvate. 2-Phospho-D-glycerate <=> Phosphoenolpyruvate + H2O (R00658, EC 4.2.1.11). Catalysed by enolase 1/2/3: eno (Q5W13_01285), eno (Q5W13_12565).
* trans-Cinnamate <=> cis-3-(3-Carboxyethenyl)-3,5-cyclohexadiene-1,2-diol. trans-Cinnamate + Oxygen + NADH + H+ <=> cis-3-(3-Carboxyethenyl)-3,5-cyclohexadiene-1,2-diol + NAD+ (R06783, EC 1.14.12.19). Catalysed by 3-phenylpropionate/trans-cinnamate dioxygenase ferredoxin reductase component: Q5W13_17835.
* Phenylacetic acid <=> Phenylacetyl-CoA. ATP + Phenylacetic acid + CoA <=> AMP + Diphosphate + Phenylacetyl-CoA (R02539, EC 6.2.1.30). Catalysed by phenylacetate-CoA ligase: Q5W13_10200.
* (3S)-3-Hydroxyadipyl-CoA <=> 3-Oxoadipyl-CoA. (3S)-3-Hydroxyadipyl-CoA + NAD+ <=> 3-Oxoadipyl-CoA + NADH + H+ (R06941, EC 1.1.1.157). Catalysed by 3-hydroxybutyryl-CoA dehydrogenase: Q5W13_17410.
* 3-Oxoadipyl-CoA <=> Succinyl-CoA. Succinyl-CoA + Acetyl-CoA <=> CoA + 3-Oxoadipyl-CoA (R00829, EC 2.3.1.16). Catalysed by acetyl-CoA acyltransferase: Q5W13_16705.
* Coenzyme M 7-mercaptoheptanoylthreonine-phosphate heterodisulfide <=> Coenzyme B + Coenzyme M. Coenzyme M 7-mercaptoheptanoylthreonine-phosphate heterodisulfide + Dihydromethanophenazine <=> Coenzyme B + Coenzyme M + Methanophenazine (R04540, EC 1.8.98.1). Catalysed by heterodisulfide reductase subunit D: Q5W13_23625.
* Acetate <=> Acetyl-CoA. ATP + Acetate + CoA <=> AMP + Diphosphate + Acetyl-CoA (R00235, EC 6.2.1.1). Catalysed by acetyl-CoA synthetase: acs (Q5W13_23835).
* 10-Formyltetrahydrofolate <=> 5,10-Methenyltetrahydrofolate. 5,10-Methenyltetrahydrofolate + H2O <=> 10-Formyltetrahydrofolate + H+ (R01655, EC 3.5.4.9). Catalysed by methylenetetrahydrofolate dehydrogenase (NADP+) / methenyltetrahydrofolate cyclohydrolase: folD (Q5W13_12735).
* 5,10-Methenyltetrahydrofolate <=> 5,10-Methylenetetrahydrofolate. 5,10-Methylenetetrahydrofolate + NADP+ <=> 5,10-Methenyltetrahydrofolate + NADPH (R01220, EC 1.5.1.5). Catalysed by methylenetetrahydrofolate dehydrogenase (NADP+) / methenyltetrahydrofolate cyclohydrolase: folD.
* D-Galactonate <=> 2-Dehydro-3-deoxy-D-galactonate. D-Galactonate <=> 2-Dehydro-3-deoxy-D-galactonate + H2O (R03033, EC 4.2.1.6). Catalysed by galactonate dehydratase: dgoD (Q5W13_02660), Q5W13_16200, Q5W13_18020.
* L-Ribulose 5-phosphate <=> D-Xylulose 5-phosphate (R05850, EC 5.1.3.4). Catalysed by L-ribulose-5-phosphate 4-epimerase: Q5W13_09925.
* D-Fructose 6-phosphate <=> D-Fructose 1,6-bisphosphate. ATP + D-Fructose 6-phosphate <=> ADP + D-Fructose 1,6-bisphosphate (R00756, EC 2.7.1.11). Catalysed by 6-phosphofructokinase 1: Q5W13_09785; 6-phosphofructokinase 2: Q5W13_01405; ATP-dependent phosphofructokinase / diphosphate-dependent phosphofructokinase: Q5W13_12985.
* Oxaloacetate <=> Phosphoenolpyruvate. ATP + Oxaloacetate <=> ADP + Phosphoenolpyruvate + CO2 (R00341, EC 4.1.1.49). Catalysed by phosphoenolpyruvate carboxykinase (ATP): pckA (Q5W13_10660).
* Acetaldehyde <=> Acetate. Acetaldehyde + NADP+ + H2O <=> Acetate + NADPH + H+ (R00711, EC 1.2.1.-). Catalysed by aldehyde dehydrogenase: Q5W13_13700.
* Glycolaldehyde <=> Glycolate. Glycolaldehyde + NAD+ + H2O <=> Glycolate + NADH + H+ (R01333, EC 1.2.1.21). Catalysed by lactaldehyde dehydrogenase / glycolaldehyde dehydrogenase: aldA (Q5W13_17940).
* Glycolate <=> Glyoxylate. Glycolate + NADP+ <=> Glyoxylate + NADPH + H+ (R00465, EC 1.1.1.79). Catalysed by glyoxylate/hydroxypyruvate reductase: Q5W13_21070.
* Glycolate <=> Glyoxylate. Glycolate + NAD+ <=> Glyoxylate + NADH + H+ (R00717, EC 1.1.1.26). Catalysed by glyoxylate reductase: Q5W13_21025.
* Fumarate + Acetoacetate <=> 4-Fumarylacetoacetate. Acetoacetate + Fumarate <=> 4-Fumarylacetoacetate + H2O (R01364, EC 3.7.1.2). Catalysed by fumarylacetoacetase: fahA (Q5W13_17470).
* (S)-Malate <=> Glyoxylate. (S)-Malate + CoA <=> Acetyl-CoA + H2O + Glyoxylate (R00472, EC 2.3.3.9). Catalysed by malate synthase: aceB (Q5W13_15925).
* Pyruvate <=> Phosphoenolpyruvate. ATP + Pyruvate <=> ADP + Phosphoenolpyruvate (R00200, EC 2.7.1.40). Catalysed by pyruvate kinase: pyk (Q5W13_07855).
* Pyruvate <=> Acetyl-CoA. Pyruvate + CoA + NAD+ <=> Acetyl-CoA + CO2 + NADH + H+ (R00209, EC 1.2.1.104). Catalysed by pyruvate dehydrogenase E1 component subunit alpha: pdhA (Q5W13_04360); pyruvate dehydrogenase E1 component subunit beta: Q5W13_04225; dihydrolipoyl dehydrogenase: lpdA (Q5W13_02330).
* Succinate semialdehyde <=> Succinate. Succinate semialdehyde + NAD+ + H2O <=> Succinate + NADH + H+ (R00713, EC 1.2.1.16). Catalysed by succinate-semialdehyde dehydrogenase / glutarate-semialdehyde dehydrogenase: Q5W13_15615, Q5W13_21140.
* Succinate semialdehyde <=> Succinate. Succinate semialdehyde + NADP+ + H2O <=> Succinate + NADPH + H+ (R00714, EC 1.2.1.16, 1.2.1.79). Catalysed by succinate-semialdehyde dehydrogenase / glutarate-semialdehyde dehydrogenase: Q5W13_15615, Q5W13_21140.
* (S)-3-Hydroxybutanoyl-CoA <=> Acetoacetyl-CoA. (S)-3-Hydroxybutanoyl-CoA + NADP+ <=> Acetoacetyl-CoA + NADPH + H+ (R01976, EC 1.1.1.157). Catalysed by 3-hydroxybutyryl-CoA dehydrogenase: Q5W13_17410.
* 2-Oxoglutarate <=> Succinyl-CoA. 2-Oxoglutarate + CoA + NAD+ <=> Succinyl-CoA + CO2 + NADH + H+ (R08549, EC 1.2.1.105). Catalysed by dihydrolipoyl dehydrogenase: lpdA; 2-oxoglutarate dehydrogenase E2 component (dihydrolipoamide succinyltransferase): Q5W13_02725, odhB (Q5W13_11565).
* L-Glutamate <=> L-Glutamyl-tRNA(Glu). tRNA(Glu) + L-Glutamate + ATP <=> L-Glutamyl-tRNA(Glu) + Diphosphate + AMP (R05578, EC 6.1.1.17). Catalysed by glutamyl-tRNA synthetase: gltX (Q5W13_08480).
* L-Glutamyl-tRNA(Glu) <=> (S)-4-Amino-5-oxopentanoate. L-Glutamyl-tRNA(Glu) + NADPH + H+ <=> (S)-4-Amino-5-oxopentanoate + tRNA(Glu) + NADP+ (R04109, EC 1.2.1.70). Catalysed by glutamyl-tRNA reductase: hemA (Q5W13_09185).
* Porphobilinogen <=> Hydroxymethylbilane. 4 Porphobilinogen + H2O <=> Hydroxymethylbilane + 4 Ammonia (R00084, EC 2.5.1.61). Catalysed by hydroxymethylbilane synthase: hemC (Q5W13_09180).
* Hydroxymethylbilane <=> Uroporphyrinogen III. Hydroxymethylbilane <=> Uroporphyrinogen III + H2O (R03165, EC 4.2.1.75). Catalysed by uroporphyrinogen-III synthase: Q5W13_10665.
* Uroporphyrinogen III <=> Precorrin 2. 2 S-Adenosyl-L-methionine + Uroporphyrinogen III <=> 2 S-Adenosyl-L-homocysteine + Precorrin 2 (R03194, EC 2.1.1.107). Catalysed by uroporphyrin-III C-methyltransferase: cobA (Q5W13_04100).
* Isocitrate <=> Glyoxylate. Isocitrate <=> Succinate + Glyoxylate (R00479, EC 4.1.3.1). Catalysed by isocitrate/methylisocitrate lyase: Q5W13_15930.
* 3-Phospho-D-glycerate <=> 3-Phosphonooxypyruvate. 3-Phospho-D-glycerate + NAD+ <=> 3-Phosphonooxypyruvate + NADH + H+ (R01513, EC 1.1.1.95). Catalysed by D-3-phosphoglycerate dehydrogenase / 2-oxoglutarate reductase: Q5W13_06535, Q5W13_19390.
* D-Glyceraldehyde 3-phosphate <=> 3-Phospho-D-glycerate. D-Glyceraldehyde 3-phosphate + NADP+ + H2O <=> 3-Phospho-D-glycerate + NADPH + H+ (R01058, EC 1.2.1.9). Catalysed by glyceraldehyde-3-phosphate dehydrogenase (NADP+): Q5W13_22070.
* D-Fructose 6-phosphate <=> D-Fructose 1,6-bisphosphate. Diphosphate + D-Fructose 6-phosphate <=> Orthophosphate + D-Fructose 1,6-bisphosphate (R00764, EC 2.7.1.90). Catalysed by ATP-dependent phosphofructokinase / diphosphate-dependent phosphofructokinase: Q5W13_12985.
* D-Ribose 5-phosphate <=> 5-Phospho-alpha-D-ribose 1-diphosphate. ATP + D-Ribose 5-phosphate <=> AMP + 5-Phospho-alpha-D-ribose 1-diphosphate (R01049, EC 2.7.6.1). Catalysed by ribose-phosphate pyrophosphokinase: Q5W13_06450.
* L-Serine <=> O-Acetyl-L-serine. L-Serine + Acetyl-CoA <=> O-Acetyl-L-serine + CoA (R00586, EC 2.3.1.30). Catalysed by serine O-acetyltransferase: Q5W13_09875, epsC (Q5W13_21155).
* 2-Phospho-D-glycerate <=> 3-Phospho-D-glycerate (R01518, EC 5.4.2.11, 5.4.2.12). Catalysed by 2,3-bisphosphoglycerate-dependent phosphoglycerate mutase: Q5W13_01400; 2,3-bisphosphoglycerate-independent phosphoglycerate mutase: gpmI (Q5W13_03540).
* S-(Hydroxymethyl)glutathione <=> S-Formylglutathione. S-(Hydroxymethyl)glutathione + NAD+ <=> S-Formylglutathione + NADH + H+ (R06983, EC 1.1.1.284). Catalysed by S-(hydroxymethyl)glutathione dehydrogenase / alcohol dehydrogenase: Q5W13_17840.
* Methylamine <=> N-Methyl-L-glutamate. Methylamine + L-Glutamate <=> Ammonia + N-Methyl-L-glutamate (R01586, EC 2.1.1.21). Catalysed by methylamine---glutamate N-methyltransferase subunit C: Q5W13_23195.
* D-Gluconic acid <=> 6-Phospho-D-gluconate. ATP + D-Gluconic acid <=> ADP + 6-Phospho-D-gluconate (R01737, EC 2.7.1.12). Catalysed by gluconokinase: Q5W13_13065, Q5W13_17385.
* 2-Dehydro-3-deoxy-D-gluconate <=> (4S)-4,6-Dihydroxy-2,5-dioxohexanoate. 2-Dehydro-3-deoxy-D-gluconate + NAD+ <=> (4S)-4,6-Dihydroxy-2,5-dioxohexanoate + NADH + H+ (R01542, EC 1.1.1.127). Catalysed by 2-dehydro-3-deoxy-D-gluconate 5-dehydrogenase: Q5W13_17925.
* L-Aspartate 4-semialdehyde <=> (2S,4S)-4-Hydroxy-2,3,4,5-tetrahydrodipicolinate. L-Aspartate 4-semialdehyde + Pyruvate <=> (2S,4S)-4-Hydroxy-2,3,4,5-tetrahydrodipicolinate + H2O (R10147, EC 4.3.3.7). Catalysed by 4-hydroxy-tetrahydrodipicolinate synthase: Q5W13_00110.
* L-2,4-Diaminobutanoate <=> 1,3-Diaminopropane. L-2,4-Diaminobutanoate <=> 1,3-Diaminopropane + CO2 (R07650, EC 4.1.1.86). Catalysed by L-2,4-diaminobutyrate decarboxylase: Q5W13_20810.
* 3-Oxopimeloyl-CoA <=> Glutaryl-CoA. 3-Oxopimeloyl-CoA + CoA <=> Glutaryl-CoA + Acetyl-CoA (R05586, EC 2.3.1.16). Catalysed by acetyl-CoA acyltransferase: Q5W13_16705.
* Ammonia <=> L-Glutamine. ATP + L-Glutamate + Ammonia <=> ADP + Orthophosphate + L-Glutamine (R00253, EC 6.3.1.2). Catalysed by glutamine synthetase: Q5W13_13930.
* Acrylic acid <=> Acrylamide. Acrylic acid + Ammonia <=> Acrylamide + H2O (R05551, EC 3.5.1.4). Catalysed by amidase: Q5W13_06270.
* O-Succinyl-L-homoserine + Hydrogen sulfide <=> L-Homocysteine + Succinate (R01288, EC 2.5.1.-). Catalysed by O-succinylhomoserine sulfhydrylase: Q5W13_04165.
* Hydrogen sulfide <=> Polysulfide. n Hydrogen sulfide + n Quinone <=> Polysulfide + n Hydroquinone (R10152, EC 1.8.5.4). Catalysed by sulfide:quinone oxidoreductase: Q5W13_01125.
* 2-Dehydro-3-deoxy-L-galactonate <=> (4S)-4,6-Dihydroxy-2,5-dioxohexanoate. 2-Dehydro-3-deoxy-L-galactonate + NAD+ <=> (4S)-4,6-Dihydroxy-2,5-dioxohexanoate + NADH + H+ (R11035, EC 1.1.1.389). Catalysed by 2-dehydro-3-deoxy-L-galactonate 5-dehydrogenase: Q5W13_17920.
* (R)-Lactate <=> Pyruvate. (R)-Lactate + NAD+ <=> Pyruvate + NADH + H+ (R00704, EC 1.1.1.28). Catalysed by D-lactate dehydrogenase: Q5W13_01395.
* Ethanol <=> Acetaldehyde. Ethanol + NAD+ <=> Acetaldehyde + NADH + H+ (R00754, EC 1.1.1.1). Catalysed by S-(hydroxymethyl)glutathione dehydrogenase / alcohol dehydrogenase: Q5W13_17840.
* D-Fructose 1-phosphate <=> Glycerone phosphate. D-Fructose 1-phosphate <=> Glycerone phosphate + D-Glyceraldehyde (R02568, EC 4.1.2.13). Catalysed by fructose-bisphosphate aldolase, class I: Q5W13_01410.
* D-Glucose 1-phosphate <=> alpha-D-Glucose. D-Glucose 1-phosphate + H2O <=> alpha-D-Glucose + Orthophosphate (R00947, EC 3.1.3.10). Catalysed by glucose-1-phosphatase: Q5W13_17265.
* alpha-D-Glucose <=> beta-D-Glucose (R01602, EC 5.1.3.3). Catalysed by aldose 1-epimerase: Q5W13_14695, Q5W13_17955, Q5W13_22350.
* D-Glucono-1,5-lactone <=> D-Gluconic acid. D-Glucono-1,5-lactone + H2O <=> D-Gluconic acid (R01519, EC 3.1.1.17). Catalysed by gluconolactonase: Q5W13_10945, Q5W13_14640.
* beta-D-Glucose <=> beta-D-Glucose 6-phosphate. ATP + beta-D-Glucose <=> ADP + beta-D-Glucose 6-phosphate (R01600, EC 2.7.1.2). Catalysed by glucokinase: glk (Q5W13_01415).
* beta-D-Glucose <=> beta-D-Glucose 6-phosphate. Polyphosphate + beta-D-Glucose <=> Polyphosphate + beta-D-Glucose 6-phosphate (R02187, EC 2.7.1.63). Catalysed by polyphosphate glucokinase: Q5W13_13490.
* alpha-D-Glucose <=> alpha-D-Glucose 6-phosphate. ATP + alpha-D-Glucose <=> ADP + alpha-D-Glucose 6-phosphate (R01786, EC 2.7.1.2). Catalysed by glucokinase: glk.
* alpha-D-Glucose <=> alpha-D-Glucose 6-phosphate. Polyphosphate + alpha-D-Glucose <=> Polyphosphate + alpha-D-Glucose 6-phosphate (R02189, EC 2.7.1.63). Catalysed by polyphosphate glucokinase: Q5W13_13490.
* D-Glucose 1-phosphate <=> alpha-D-Glucose 6-phosphate (R00959, EC 5.4.2.2). Catalysed by phosphoglucomutase: Q5W13_16775.
* D-Glucuronate <=> D-Fructuronate (R01482, EC 5.3.1.12). Catalysed by glucuronate isomerase: uxaC.
* Pyridoxamine <=> Pyridoxal. Pyridoxamine + H2O + Oxygen <=> Pyridoxal + Ammonia + Hydrogen peroxide (R01710, EC 1.4.3.5). Catalysed by pyridoxamine 5'-phosphate oxidase: pdxH (Q5W13_02195), Q5W13_02580.
* Pyridoxine <=> Pyridoxal. Pyridoxine + Oxygen <=> Pyridoxal + Hydrogen peroxide (R01711, EC 1.4.3.5). Catalysed by pyridoxamine 5'-phosphate oxidase: pdxH, Q5W13_02580.
* L-Homoserine <=> O-Phospho-L-homoserine. ATP + L-Homoserine <=> ADP + O-Phospho-L-homoserine (R01771, EC 2.7.1.39). Catalysed by homoserine kinase type II: Q5W13_19980.
* O-Phospho-L-homoserine <=> L-Threonine. O-Phospho-L-homoserine + H2O <=> L-Threonine + Orthophosphate (R01466, EC 4.2.3.1). Catalysed by threonine synthase: thrC (Q5W13_02045), Q5W13_07980, Q5W13_07985.
* L-Threonine <=> Glycine. L-Threonine <=> Glycine + Acetaldehyde (R00751, EC 4.1.2.48). Catalysed by threonine aldolase: Q5W13_18990.
* L-Rhamnose <=> L-Rhamnulose (R02437, EC 5.3.1.14). Catalysed by L-rhamnose isomerase / sugar isomerase: Q5W13_15855.
* (S)-Lactaldehyde <=> (S)-Lactate. (S)-Lactaldehyde + NAD+ + H2O <=> (S)-Lactate + NADH + H+ (R01446, EC 1.2.1.22). Catalysed by lactaldehyde dehydrogenase / glycolaldehyde dehydrogenase: aldA.
* epsilon-Caprolactone <=> 6-Hydroxyhexanoic acid. epsilon-Caprolactone + H2O <=> 6-Hydroxyhexanoic acid (R03751, EC 3.1.1.17). Catalysed by gluconolactonase: Q5W13_10945, Q5W13_14640.
* LL-2,6-Diaminoheptanedioate <=> meso-2,6-Diaminoheptanedioate (R02735, EC 5.1.1.7). Catalysed by diaminopimelate epimerase: dapF (Q5W13_17210).
* meso-2,6-Diaminoheptanedioate <=> L-Lysine. meso-2,6-Diaminoheptanedioate <=> L-Lysine + CO2 (R00451, EC 4.1.1.20). Catalysed by diaminopimelate decarboxylase: lysA (Q5W13_14295).
* D-Allose 6-phosphate <=> D-Allulose 6-phosphate (R09030, EC 5.3.1.6). Catalysed by ribose 5-phosphate isomerase B: Q5W13_08355.
* 3-Hydroxy-3-(4-methylpent-3-en-1-yl)glutaryl-CoA <=> 7-Methyl-3-oxo-6-octenoyl-CoA. 3-Hydroxy-3-(4-methylpent-3-en-1-yl)glutaryl-CoA <=> 7-Methyl-3-oxo-6-octenoyl-CoA + Acetate (R08090, EC 4.1.3.4). Catalysed by hydroxymethylglutaryl-CoA lyase: Q5W13_14250.
* 7-Methyl-3-oxo-6-octenoyl-CoA <=> 5-Methylhex-4-enoyl-CoA + Acetyl-CoA. 7-Methyl-3-oxo-6-octenoyl-CoA + CoA <=> 5-Methylhex-4-enoyl-CoA + Acetyl-CoA (R08091, EC 2.3.1.16). Catalysed by acetyl-CoA acyltransferase: Q5W13_16705.
* 5-Methyl-3-oxo-4-hexenoyl-CoA <=> 3-Methylcrotonyl-CoA. 5-Methyl-3-oxo-4-hexenoyl-CoA + CoA <=> 3-Methylcrotonyl-CoA + Acetyl-CoA (R08095, EC 2.3.1.16). Catalysed by acetyl-CoA acyltransferase: Q5W13_16705.
* O-Phospho-L-serine <=> 3-Phosphonooxypyruvate. O-Phospho-L-serine + 2-Oxoglutarate <=> 3-Phosphonooxypyruvate + L-Glutamate (R04173, EC 2.6.1.52). Catalysed by phosphoserine aminotransferase: serC (Q5W13_19395).
* 2,3,4,5-Tetrahydrodipicolinate <=> (2S,4S)-4-Hydroxy-2,3,4,5-tetrahydrodipicolinate. 2,3,4,5-Tetrahydrodipicolinate + NAD+ + H2O <=> (2S,4S)-4-Hydroxy-2,3,4,5-tetrahydrodipicolinate + NADH + H+ (R04198, EC 1.17.1.8). Catalysed by 4-hydroxy-tetrahydrodipicolinate reductase: dapB (Q5W13_23870).
* 2,3,4,5-Tetrahydrodipicolinate <=> (2S,4S)-4-Hydroxy-2,3,4,5-tetrahydrodipicolinate. 2,3,4,5-Tetrahydrodipicolinate + NADP+ + H2O <=> (2S,4S)-4-Hydroxy-2,3,4,5-tetrahydrodipicolinate + NADPH + H+ (R04199, EC 1.17.1.8). Catalysed by 4-hydroxy-tetrahydrodipicolinate reductase: dapB.
* N-Succinyl-LL-2,6-diaminoheptanedioate <=> N-Succinyl-2-L-amino-6-oxoheptanedioate. N-Succinyl-LL-2,6-diaminoheptanedioate + 2-Oxoglutarate <=> N-Succinyl-2-L-amino-6-oxoheptanedioate + L-Glutamate (R04475, EC 2.6.1.17). Catalysed by acetylornithine/N-succinyldiaminopimelate aminotransferase: Q5W13_06025.
* Chloroacetic acid <=> Glycolate. Chloroacetic acid + H2O <=> Glycolate + Hydrochloric acid (R05287, EC 3.8.1.2). Catalysed by 2-haloacid dehalogenase: Q5W13_20940.
* trans-3-Chloro-2-propene-1-ol <=> trans-3-Chloroallyl aldehyde. trans-3-Chloro-2-propene-1-ol + NAD+ <=> trans-3-Chloroallyl aldehyde + NADH + H+ (R05233, EC 1.1.1.1). Catalysed by S-(hydroxymethyl)glutathione dehydrogenase / alcohol dehydrogenase: Q5W13_17840.
* cis-3-Chloro-2-propene-1-ol <=> cis-3-Chloroallyl aldehyde. cis-3-Chloro-2-propene-1-ol + NAD+ <=> cis-3-Chloroallyl aldehyde + NADH + H+ (R05234, EC 1.1.1.1). Catalysed by S-(hydroxymethyl)glutathione dehydrogenase / alcohol dehydrogenase: Q5W13_17840.
* Benzoylacetyl-CoA <=> Benzoyl-CoA. Benzoylacetyl-CoA + CoA <=> Benzoyl-CoA + Acetyl-CoA (R05506, EC 2.3.1.16). Catalysed by acetyl-CoA acyltransferase: Q5W13_16705.
* Phenylpropanoate <=> cis-3-(Carboxy-ethyl)-3,5-cyclo-hexadiene-1,2-diol. Phenylpropanoate + Oxygen + NADH + H+ <=> cis-3-(Carboxy-ethyl)-3,5-cyclo-hexadiene-1,2-diol + NAD+ (R06782, EC 1.14.12.19). Catalysed by 3-phenylpropionate/trans-cinnamate dioxygenase ferredoxin reductase component: Q5W13_17835.
* D-Mannonate <=> 2-Dehydro-3-deoxy-D-gluconate. D-Mannonate <=> 2-Dehydro-3-deoxy-D-gluconate + H2O (R05606, EC 4.2.1.8). Catalysed by mannonate dehydratase: uxuA (Q5W13_15435).
* 1-Hydroxymethylnaphthalene <=> 1-Naphthaldehyde. 1-Hydroxymethylnaphthalene + NAD+ <=> 1-Naphthaldehyde + NADH + H+ (R06917, EC 1.1.1.1). Catalysed by S-(hydroxymethyl)glutathione dehydrogenase / alcohol dehydrogenase: Q5W13_17840.
* (2-Naphthyl)methanol <=> 2-Naphthaldehyde. (2-Naphthyl)methanol + NAD+ <=> 2-Naphthaldehyde + NADH + H+ (R06927, EC 1.1.1.1). Catalysed by S-(hydroxymethyl)glutathione dehydrogenase / alcohol dehydrogenase: Q5W13_17840.
* 2-Phenylacetamide <=> Phenylacetic acid. 2-Phenylacetamide + H2O <=> Phenylacetic acid + Ammonia (R02540, EC 3.5.1.4). Catalysed by amidase: Q5W13_06270.
* Benzamide <=> Benzoate. Benzamide + H2O <=> Benzoate + Ammonia (R05590, EC 3.5.1.4). Catalysed by amidase: Q5W13_06270.
* L-Fuconate <=> 2-Dehydro-3-deoxy-L-fuconate. L-Fuconate <=> 2-Dehydro-3-deoxy-L-fuconate + H2O (R03688, EC 4.2.1.68). Catalysed by L-fuconate dehydratase: Q5W13_00845.
* beta-L-Fucopyranose <=> L-Fucono-1,5-lactone. beta-L-Fucopyranose + NADP+ <=> L-Fucono-1,5-lactone + NADPH + H+ (R13105, EC 1.1.1.435). Catalysed by L-fucose dehydrogenase: Q5W13_00830.
* 2-Aminoethylphosphonate <=> Phosphonoacetaldehyde. 2-Aminoethylphosphonate + Oxygen + H2O <=> Phosphonoacetaldehyde + Ammonia + Hydrogen peroxide (R13389, EC 1.5.3.27). Catalysed by 2-(methylaminoethyl)phosphonate oxidase: Q5W13_07680.
* 3,24-Dioxocholest-4-en-26-oyl-CoA <=> 3-Oxochol-4-en-24-oyl-CoA. 3,24-Dioxocholest-4-en-26-oyl-CoA + CoA <=> 3-Oxochol-4-en-24-oyl-CoA + Propanoyl-CoA (R13467, EC 2.3.1.16). Catalysed by acetyl-CoA acyltransferase: Q5W13_16705.
* 3,22-Dioxochol-4-en-24-oyl-CoA <=> 3-Oxopregnene-20-carboxyl-CoA. 3,22-Dioxochol-4-en-24-oyl-CoA + CoA <=> 3-Oxopregnene-20-carboxyl-CoA + Acetyl-CoA (R13471, EC 2.3.1.16). Catalysed by acetyl-CoA acyltransferase: Q5W13_16705.
* 3-[(3aS,4S,5R,7aS)-5-Hydroxy-7a-methyl-1-oxooctahydro-1H-inden-4-yl]-3-oxopropanoyl-CoA <=> (3aS,4S,5R,7aS)-5-Hydroxy-7a-methyl-1-oxooctahydro-1H-indene-4-carboxyl-CoA + Acetyl-CoA. 3-[(3aS,4S,5R,7aS)-5-Hydroxy-7a-methyl-1-oxooctahydro-1H-inden-4-yl]-3-oxopropanoyl-CoA + CoA <=> (3aS,4S,5R,7aS)-5-Hydroxy-7a-methyl-1-oxooctahydro-1H-indene-4-carboxyl-CoA + Acetyl-CoA (R13479, EC 2.3.1.16). Catalysed by acetyl-CoA acyltransferase: Q5W13_16705.
* 9-Carboxy-6-methyl-3,7-dioxononanoyl-CoA <=> 7-Carboxy-4-methyl-5-oxoheptanoyl-CoA. 9-Carboxy-6-methyl-3,7-dioxononanoyl-CoA + CoA <=> 7-Carboxy-4-methyl-5-oxoheptanoyl-CoA + Acetyl-CoA (R13483, EC 2.3.1.16). Catalysed by acetyl-CoA acyltransferase: Q5W13_16705.

Other genes on the map:
* kduI (Q5W13_00945): 5-dehydro-4-deoxy-D-glucuronate isomerase [K01815; EC 5.3.1.17]
* kduI (Q5W13_23295): 5-dehydro-4-deoxy-D-glucuronate isomerase [K01815; EC 5.3.1.17]
* Q5W13_18375: RbsD/FucU family protein [K02431; EC 5.1.3.29]
* Q5W13_12305: cupin domain-containing protein [K26933; EC 4.2.99.25]
* Q5W13_13055: cupin domain-containing protein [K26933; EC 4.2.99.25]
* Q5W13_20740: cupin domain-containing protein [K26933; EC 4.2.99.25]
* Q5W13_17780: L-rhamnose mutarotase [K29028; EC 5.1.3.29]

This pathway is Microbial metabolism in diverse environments - Zobellia laminariae.
KEGG pathway zla01120
Class: Pathway map

Modules complete in this genome:
* Pentose phosphate pathway, oxidative phase, glucose-6P => ribulose-5P (M00006)
* Pentose phosphate pathway, non-oxidative phase, fructose-6P => ribose-5P (M00007)
* Dissimilatory nitrate reduction, nitrate => ammonia (M00530)
* Phosphate acetyltransferase-acetate kinase pathway, acetyl-CoA => acetate (M00579)
* Pentose phosphate pathway, archaea, fructose-6P => ribose-5P (M00580)
